Cardiolipin Biosynthesis CL(i-15:0/17:0/18:0/a-25:0) (PW239367)

Organism: Homo sapiens
Category: Metabolic

Summary
Cardiolipin (CL) is an important component of the inner mitochondrial membrane where it constitutes about 20% of the total lipid composition. It is essential for the optimal function of numerous enzymes that are involved in mitochondrial energy metabolism (Wikipedia). Cardiolipin biosynthesis occurs mainly in the mitochondria, but there also exists an alternative synthesis route for CDP-diacylglycerol that takes place in the endoplasmic reticulum. This second route may supplement this pathway. All membrane-localized enzymes are coloured dark green in the image. First, dihydroxyacetone phosphate (or glycerone phosphate) from glycolysis is used by the cytosolic enzyme glycerol-3-phosphate dehydrogenase [NAD(+)] to synthesize sn-glycerol 3-phosphate. Second, the mitochondrial outer membrane enzyme glycerol-3-phosphate acyltransferase esterifies an acyl-group to the sn-1 position of sn-glycerol 3-phosphate to form 1-acyl-sn-glycerol 3-phosphate (lysophosphatidic acid or LPA). Third, the enzyme 1-acyl-sn-glycerol-3-phosphate acyltransferase converts LPA into phosphatidic acid (PA or 1,2-diacyl-sn-glycerol 3-phosphate) by esterifying an acyl-group to the sn-2 position of the glycerol backbone. PA is then transferred to the inner mitochondrial membrane to continue cardiolipin synthesis. Fourth, magnesium-dependent phosphatidate cytidylyltransferase catalyzes the conversion of PA into CDP-diacylglycerol. Fifth, CDP-diacylglycerol--glycerol-3-phosphate 3-phosphatidyltransferase synthesizes phosphatidylglycerophosphate (PGP). Sixth, phosphatidylglycerophosphatase and protein-tyrosine phosphatase dephosphorylates PGP to form phosphatidylglycerol (PG). Last, cardiolipin synthase catalyzes the synthesis of cardiolipin by transferring a phosphatidyl group from a second CDP-diacylglycerol to PG. It requires a divalent metal cation cofactor.

Reactions among these elements
1. Dihydroxyacetone phosphate + NADH => Glycerol 3-phosphate + NAD; catalysed by Glycerol-3-phosphate dehydrogenase [NAD(+)], cytoplasmic (GPD1)
2. Isopentadecanoyl-CoA + Glycerol 3-phosphate => Coenzyme A + LysoPA(i-15:0/0:0); catalysed by Glycerol-3-phosphate acyltransferase

Proteins
Glycerol-3-phosphate dehydrogenase [NAD(+)], cytoplasmic (GPD1, P21695); 1-Acyl-sn-glycerol-3-phosphate acyltransferase epsilon (AGPAT5, Q9NUQ2); Phosphatidate cytidylyltransferase 2 (CDS2, O95674); CDP-diacylglycerol--glycerol-3-phosphate 3-phosphatidyltransferase, mitochondrial (PGS1, Q32NB8); Phosphatidylglycerophosphatase and protein-tyrosine phosphatase 1 (PTPMT1, Q8WUK0); Cardiolipin synthase (CRLS1, Q9UJA2); Glycerol-3-phosphate acyltransferase

Genes in the diagram
GPAM

Metabolites
Coenzyme A; Cytidine monophosphate; Cytidine triphosphate; Dihydroxyacetone phosphate; Glycerol 3-phosphate; Heptadecanoyl-CoA; Hydrogen Ion; Isopentadecanoyl-CoA; LysoPA(i-15:0/0:0); NAD; NADH; PG(16:0/16:0); Phosphate; Pyrophosphate; Water

References
PMID 16678169, PMID 21173190, PMID 22409430, PMID 18238778